Sulfur metabolism in Streptomyces albus
Subsystem of KBase model GCF_000827005.1, a genome-scale metabolic model of Streptomyces albus. It holds 5 reactions and 6 genes.
The model file names no subsystems; reactions are grouped by the subsystem or pathway that their identifiers have in BiGG, VMH, KEGG or MetaCyc, so a group may be only a fragment of its pathway.

- APS + FADH2 → FAD + AMP + 2 H+ + Sulfite in the cytosol. AMP,sulfite:acceptor oxidoreductase (adenosine-5'-phosphosulfate-forming) (EC 1.8.99.2), encoded by SLNWT_RS12375 and SLNWT_RS12355.
- 3-phosphoadenylylsulfate + trdrd ⇌ Adenosine 3-5-bisphosphate + H+ + Sulfite + trdox in the cytosol. adenosine 3',5'-bisphosphate,sulfite:oxidized-thioredoxin oxidoreductase (3'-phosphoadenosine-5'-phosphosulfate -forming) (EC 1.8.4.8), encoded by SLNWT_RS03465.
- APS + trdrd → AMP + H+ + Sulfite + trdox in the cytosol. AMP,sulfite:thioredoxin-disulfide oxidoreductase(adenosine-5'-phosphosulfate-forming) (EC 1.8.4.10), encoded by SLNWT_RS03465.
- O2 + FMNH2 + methanesulfonate → H2O + FMN + Formaldehyde + H+ + Sulfite in the cytosol. FMNH2-dependent monooxygenase (methanesulfonate) (EC 1.14.14.34), encoded by SLNWT_RS17925 and SLNWT_RS17730 and SLNWT_RS30815.
- NH3 + H+ + 2-Oxobutyrate + H2S → H2O + Homocysteine in the cytosol. L-homocysteine hydrogen-sulfide-lyase (deaminating; 2-oxobutanoate-forming) (EC 4.4.1.2), no gene assigned.